85962.8 (emmamglass/PATHGENN): Monoterpenoid biosynthesis
Organism: Helicobacter pylori 26695
3 reactions and 1 gene.
The model file names no subsystems; reactions are grouped by the subsystem or pathway that their identifiers have in BiGG, VMH, KEGG or MetaCyc, so a group may be only a fragment of its pathway.

1. (-)-Limonene,NADPH:oxygen oxidoreductase (6-hydroxylating), EC 1.14.13.48
   Limonene + NADPH + O2 + H+ → (-)-trans-Carveol + H2O + NADP  (cytosol)
   Genes: ag:AAC25032

2. Carveol Dehydrogenase, EC 1.1.1.243
   NADP + (-)-trans-Carveol ⇌ Carvol + NADPH + H+  (cytosol)
   Genes: ag:AAC25032

3. (-)-Limonene,NADPH:oxygen oxidoreductase (7-hydroxylating), EC 1.14.13.49
   NADPH + O2 + H+ + Limonene → Perillyl alcohol + H2O + NADP  (cytosol)
   Genes: ag:AAC25032